SRR9206439.asm1 (Gibbons-Lab/2021_microbiome_course_data): Cofactor and Prosthetic Group Metabolism
Organism: an organism or community that the file does not name
20 reactions and 24 genes.
The model file names no subsystems; reactions are grouped by the subsystem or pathway that their identifiers have in BiGG, VMH, KEGG or MetaCyc, so a group may be only a fragment of its pathway.

- 2-Amino-4-hydroxy-6-(erythro-1,2,3-trihydroxypropyl)dihydropteridine triphosphate + 3 H2O => Dihydroneopterin + 2 H+ + 3 Phosphate in the cytosol. Alkaline phosphatase (Dihydroneopterin), encoded by k141_55_2.
- GTP + 3 H2O => 2 5 Diamino 6 hydroxy 4 5 phosphoribosylamino pyrimidine + Formate + 2 H+ + Diphosphate in the cytosol. GTP cyclohydrolase II, encoded by k141_26_10.
- ATP + GTP => AMP + Guanosine 3'-diphosphate 5'-triphosphate + H+ in the cytosol. ATP:GTP 3'-diphosphotransferase (EC 2.7.6.5), encoded by k141_71_116.
- ATP + H+ + Lipoate => Lipoyl-AMP + Diphosphate in the cytosol. Lipoate-ATP adenylate transferase, encoded by k141_24_28.
- H2O + NMN => Phosphate + N Ribosylnicotinamide in the cytosol. Nicotinamide ribonucleotide phosphohydrolase, encoded by k141_76_13.
- Phosphate + N Ribosylnicotinamide <=> Nicotinamide + Alpha-D-Ribose 1-phosphate + H+ in the cytosol. Purine-nucleoside phosphorylase, encoded by k141_48_24.
- Nicotinate D-ribonucleoside + Phosphate <=> Nicotinate + Alpha-D-Ribose 1-phosphate + H+ in the cytosol. Nucleotide phosphatase, encoded by k141_48_24.
- Beta-Alanine + ATP + (R)-Pantoate => AMP + (R)-Pantothenate + Diphosphate + H+ in the cytosol. Pantothenate synthase, encoded by k141_112_151.
- D-4'-Phosphopantothenate + CTP + L-Cysteine => N-((R)-4-Phosphopantothenoyl)-L-cysteine + CMP + Diphosphate + H+ in the cytosol. Phosphopantothenate-cysteine ligase, encoded by k141_94_7.
- ATP + Pyridoxal => ADP + Pyridoxal 5'-phosphate + H+ in the cytosol. Pyridoxal kinase, encoded by k141_31_287.
- ATP + Riboflavin C17H20N4O6 => ADP + FMN C17H19N4O9P + H+ in the cytosol. Riboflavin kinase, encoded by k141_17_28.
- ATP + FMN C17H19N4O9P + H+ => FAD + Diphosphate in the cytosol. FMN adenylyltransferase, encoded by k141_17_28.
- 4-(1-D-Ribitylamino)-5-aminouracil + 3,4-dihydroxy-2-butanone 4-phosphate => 6,7-Dimethyl-8-(1-D-ribityl)lumazine + 2 H2O + Phosphate in the cytosol. Riboflavin synthase, encoded by k141_80_59.
- Fe2+ + Staphyloferrin A <=> Iron bound extracellular staphyloferrin A in the extracellular space. Staphyloferrin A Mediated Iron Acquisition, encoded by k141_108_265.
- Fe2+ + Staphyloferrin B <=> Iron bound extracellular staphyloferrin B in the extracellular space. Staphyloferrin B Mediated Iron Acquisition, encoded by k141_108_265.
- 2 Superoxide anion + 2 H+ => Hydrogen peroxide + O2 in the cytosol. Superoxide dismutase, encoded by k141_43_155.
- Hydrogen peroxide + Reduced thioredoxin => 2 H2O + Oxidized thioredoxin in the cytosol. Hydrogen peroxide reductase (thioredoxin) (EC 1.11.1.15, 1.11.1.16), encoded by k141_33_137 or k141_3_7 or k141_79_129 or k141_82_45 or k141_92_53 or (k141_33_137 and k141_82_45) or (k141_33_137 and k141_92_53) or (k141_79_129 and k141_9_25) or (k141_82_45 and k141_9_25) or (k141_33_137 and k141_82_45 and k141_92_53) or (k141_79_129 and k141_92_52 and k141_92_53).
- GcvH N6-(lipoyl)lysine + Glycine + H+ => CO2 + S-Aminomethyldihydrolipoylprotein (gcvH) in the cytosol. Glycine-cleavage complex, encoded by k141_106_130 and k141_17_4.
- S-Aminomethyldihydrolipoylprotein (gcvH) + 5,6,7,8-Tetrahydrofolate => Dihydrolipolprotein (gcvH) + 5,10-Methylenetetrahydrofolate + Ammonium in the cytosol. Glycine cleavage complex, encoded by k141_109_6 and k141_17_4.
- Dihydrolipolprotein (gcvH) + NAD+ <=> GcvH N6-(lipoyl)lysine + H+ + NADH in the cytosol. Glycine-cleavage complex, encoded by k141_17_4 and k141_59_72.